# Cardiolipin Biosynthesis CL(i-13:0/a-13:0/a-15:0/a-17:0) (SMP0055301, PW056218)

Organism: Homo sapiens
Category: Disease

## Description
Cardiolipin (CL) is an important component of the inner mitochondrial membrane where it constitutes about 20% of the total lipid composition. It is essential for the optimal function of numerous enzymes that are involved in mitochondrial energy metabolism. (Wikipedia) Cardiolipin biosynthesis occurs mainly in the mitochondria, but there also exists an alternative synthesis route for CDP-diacylglycerol that takes place in the endoplasmic reticulum. This second route may supplement this pathway. All membrane-localized enzymes are coloured dark green in the image. First, dihydroxyacetone phosphate (or glycerone phosphate) from glycolysis is used by the cytosolic enzyme glycerol-3-phosphate dehydrogenase [NAD(+)] to synthesize sn-glycerol 3-phosphate. Second, the mitochondrial outer membrane enzyme glycerol-3-phosphate acyltransferase esterifies an acyl-group to the sn-1 position of sn-glycerol 3-phosphate to form 1-acyl-sn-glycerol 3-phosphate (lysophosphatidic acid or LPA). Third, the enzyme 1-acyl-sn-glycerol-3-phosphate acyltransferase converts LPA into phosphatidic acid (PA or 1,2-diacyl-sn-glycerol 3-phosphate) by esterifying an acyl-group to the sn-2 position of the glycerol backbone. PA is then transferred to the inner mitochondrial membrane to continue cardiolipin synthesis. Fourth, magnesium-dependent phosphatidate cytidylyltransferase catalyzes the conversion of PA into CDP-diacylglycerol. Fifth, CDP-diacylglycerol--glycerol-3-phosphate 3-phosphatidyltransferase synthesizes phosphatidylglycerophosphate (PGP). Sixth, phosphatidylglycerophosphatase and protein-tyrosine phosphatase dephosphorylates PGP to form phosphatidylglycerol (PG). Last, cardiolipin synthase catalyzes the synthesis of cardiolipin by transferring a phosphatidyl group from a second CDP-diacylglycerol to PG. It requires a divalent metal cation cofactor. Newly synthesized cardiolipins undergo remodeling, a process carried out by the enzyme tafazzin. A mutated tafazzin gene disrupts this post-synthetic remodeling and causes Barth syndrome (BTHS), an X-linked human disease (PMID: 16973164). BTHS patients seem to lack acyl specificity and consequently, many potential cardiolipin species can exist (PMID: 16226238).

## Proteins
Phosphatidate cytidylyltransferase 2 (CDS2, O95674); Cardiolipin synthase (CRLS1, Q9UJA2); CDP-diacylglycerol--glycerol-3-phosphate 3-phosphatidyltransferase, mitochondrial (PGS1, Q32NB8); Glycerol-3-phosphate acyltransferase 1, mitochondrial (GPAM, Q9HCL2); Glycerol-3-phosphate dehydrogenase [NAD(+)], cytoplasmic (GPD1, P21695); Phosphatidylglycerophosphatase and protein-tyrosine phosphatase 1 (PTPMT1, Q8WUK0); 1-acyl-sn-glycerol-3-phosphate acyltransferase epsilon (AGPAT5, Q9NUQ2)

## Metabolites
Anteisotridecanoyl-CoA; CDP-DG(a-15:0/a-17:0); CDP-DG(i-13:0/a-13:0); CL(i-13:0/a-13:0/a-15:0/a-17:0); Coenzyme A; Cytidine monophosphate; Cytidine triphosphate; Dihydroxyacetone phosphate; Glycerol 3-phosphate; Hydrogen Ion; Isotridecanoyl-CoA; LPA(i-13:0/0:0); NAD; NADH; PA(i-13:0/a-13:0); PG(i-13:0/a-13:0); PGP(i-13:0/a-13:0); Phosphate; Pyrophosphate; Water

## Reactions and transport
1. NADH + Dihydroxyacetone phosphate + Hydrogen Ion => NAD + Glycerol 3-phosphate; catalysed by Glycerol-3-phosphate dehydrogenase [NAD(+)], cytoplasmic (GPD1)
2. Isotridecanoyl-CoA + Glycerol 3-phosphate => Coenzyme A + LPA(i-13:0/0:0); catalysed by Glycerol-3-phosphate acyltransferase 1, mitochondrial (GPAM)
3. Anteisotridecanoyl-CoA + LPA(i-13:0/0:0) => Coenzyme A + PA(i-13:0/a-13:0); catalysed by 1-acyl-sn-glycerol-3-phosphate acyltransferase epsilon (AGPAT5)
4. Cytidine triphosphate + PA(i-13:0/a-13:0) => CDP-DG(i-13:0/a-13:0) + Pyrophosphate; catalysed by Phosphatidate cytidylyltransferase 2 (CDS2); EC 2.7.7.41
5. CDP-DG(i-13:0/a-13:0) + Glycerol 3-phosphate => Cytidine monophosphate + PGP(i-13:0/a-13:0); catalysed by CDP-diacylglycerol--glycerol-3-phosphate 3-phosphatidyltransferase, mitochondrial (PGS1); EC 2.7.8.5
6. PGP(i-13:0/a-13:0) + Water => PG(i-13:0/a-13:0) + Phosphate; catalysed by Phosphatidylglycerophosphatase and protein-tyrosine phosphatase 1 (PTPMT1)
7. PG(i-13:0/a-13:0) + CDP-DG(a-15:0/a-17:0) => Cytidine monophosphate + CL(i-13:0/a-13:0/a-15:0/a-17:0); catalysed by Cardiolipin synthase (CRLS1)

## Linked pathways
Glycolysis via Dihydroxyacetone phosphate

## References
PMID 16678169, PMID 21173190, PMID 22409430, PMID 18238778, PMID 16460752, PMID 24549054, PMID 7772607, PMID 14702039, PMID 17974005